Cell wall biosynthesis in Eikenella corrodens ATCC 23834
Subsystem of AGORA 1.03 Eikenella corrodens ATCC 23834, a genome-scale metabolic model of Eikenella corrodens ATCC 23834. It holds 23 reactions and 17 genes.

1. R07384
   CMP + 2 H+ + Plasmenylethanolamine ⇌ 1-Alkenyl-2-acylglycerol + CDP-ethanolamine(1-)  (cytosol)
   Genes: g.2194.peg.1399

2. Ethanolamine ammonia-lyase, EC 4.3.1.7
   Ethanolamine → acetaldehyde + Ammonium  (cytosol)
   Genes: g.2194.peg.681

3. glucosamine-1-phosphate N-acetyltransferase, EC 2.3.1.157, 2.3.1.4
   Acetyl-CoA + D-Glucosamine 1-phosphate → N-Acetyl-D-glucosamine 1-phosphate + CoA + H+  (cytosol)
   Genes: 546274.4.peg.1586

4. glutamine synthetase (uaaAgld), EC 6.3.1.2
   ATP + Ammonium + Undecaprenyl-diphospho-N-acetylmuramoyl-(N-acetylglucosamine)-L-alanyl-D-glutamyl-L-lysyl-D-alanyl-D-alanine → ADP + H+ + phosphate + Undecaprenyl-diphospho-N-acetylmuramoyl-(N-acetylglucosamine)-L-alanyl-D-glutaminyl-L-lysyl-D-alanyl-D-alanine  (cytosol)
   Genes: g.2194.peg.1027

5. Hexadecanoyl(palmitoyl)-glycerol-3-phosphate O-acyltransferase
   Glycerol 3-phosphate + fa6coa,Iso-C16:0 CoA Isohexadecanoyl-CoA ⇌ 1-hexadecanoyl-sn-glycerol 3-phosphate + CoA  (cytosol)
   Genes: g.2194.peg.800 and g.2194.peg.14

6. phosphoglucosamine mutase, EC 5.4.2.10
   D-Glucosamine 1-phosphate ⇌ D-Glucosamine 6-phosphate  (cytosol)
   Genes: 546274.4.peg.1649

7. Stearoyl-glycerol-3-phosphate O-acyltransferase
   Glycerol 3-phosphate + Stearoyl-CoA (n-C18:0CoA) → 1-octadecanoyl-sn-glycerol 3-phosphate + CoA  (cytosol)
   Genes: g.2194.peg.800 and g.2194.peg.14

8. Tetradecanoyl-CoA(myristoyl)-glycerol-3-phosphate O-acyltransferase
   Glycerol 3-phosphate + Tetradecanoyl-CoA (n-C14:0CoA) ⇌ 1-tetradecanoyl-sn-glycerol 3-phosphate + CoA  (cytosol)
   Genes: g.2194.peg.800 and g.2194.peg.14

9. DTDP-4-Dehydrorhamnose 3, 5-Epimerase, EC 5.1.3.13
   dTDP-4-dehydro-6-deoxy-alpha-D-glucose(2-) → dTDP-4-dehydro-6-deoxy-L-mannose(2-)  (cytosol)
   Genes: g.2194.peg.1270 or g.2194.peg.1131

10. UDP-N-acetylenolpyruvoylglucosamine reductase, EC 1.3.1.98
   H+ + NADPH + UDP-N-acetyl-3-O-(1-carboxyvinyl)-D-glucosamine → NADP+ + UDP-N-acetylmuramate  (cytosol)
   Genes: g.2194.peg.1772

11. UDP-N-acetylmuramoyl-L-alanine synthetase, EC 6.3.2.8
   L-alanine + ATP + UDP-N-acetylmuramate → ADP + H+ + phosphate + UDP-N-acetylmuramoyl-L-alanine  (cytosol)
   Genes: g.2194.peg.1472

12. UDP-N-acetylmuramoyl-L-alanyl-D-glutamate synthetase, EC 6.3.2.9
   ATP + D-Glutamate + UDP-N-acetylmuramoyl-L-alanine → ADP + H+ + phosphate + UDP-N-acetylmuramoyl-L-alanyl-D-glutamate  (cytosol)
   Genes: g.2194.peg.1272

13. UDP-N-acetylmuramoyl-L-alanyl-D-glutamyl-meso-2,6-diaminopimelate synthetase, EC 6.3.2.13
   meso-2,6-Diaminoheptanedioate + ATP + UDP-N-acetylmuramoyl-L-alanyl-D-glutamate → ADP + H+ + phosphate + UDP-N-acetylmuramoyl-L-alanyl-D-gamma-glutamyl-meso-2,6-diaminopimelate  (cytosol)
   Genes: g.2194.peg.1977

14. UDP-N-acetylmuramoyl-L-alanyl-D-glutamyl-meso-2,6-diaminopimeloyl-D-alanyl-D-alanine synthetase, EC 6.3.2.10
   D-Alanyl-D-alanine + ATP + UDP-N-acetylmuramoyl-L-alanyl-D-gamma-glutamyl-meso-2,6-diaminopimelate → ADP + H+ + phosphate + UDP-N-acetylmuramoyl-L-alanyl-D-glutamyl-meso-2,6-diaminopimeloyl-D-alanyl-D-alanine  (cytosol)
   Genes: unknown gene

15. phospho-N-acetylmuramoyl-pentapeptide-transferase (meso-2,6-diaminopimelate), EC 2.7.8.13
   Undecaprenyl phosphate + UDP-N-acetylmuramoyl-L-alanyl-D-glutamyl-meso-2,6-diaminopimeloyl-D-alanyl-D-alanine → Undecaprenyl-diphospho-N-acetylmuramoyl-L-alanyl-D-glutamyl-meso-2,6-diaminopimeloyl-D-alanyl-D-alanine + UMP  (cytosol)
   Genes: g.2194.peg.1399

16. UDP-N-acetylglucosamine-N-acetylmuramyl-(pentapeptide)pyrophosphoryl-undecaprenol N-acetylglucosamine transferase, EC 2.4.1.227
   UDP-N-acetyl-alpha-D-glucosamine(2-) + Undecaprenyl-diphospho-N-acetylmuramoyl-L-alanyl-D-glutamyl-meso-2,6-diaminopimeloyl-D-alanyl-D-alanine → H+ + Undecaprenyl-diphospho-N-acetylmuramoyl-(N-acetylglucosamine)-L-ala-D-glu-meso-2,6-diaminopimeloyl-D-ala-D-ala + UDP  (cytosol)
   Genes: g.2194.peg.1734

17. glutamine synthetase (uaagmda), EC 6.3.1.2
   ATP + Ammonium + Undecaprenyl-diphospho-N-acetylmuramoyl-(N-acetylglucosamine)-L-ala-D-glu-meso-2,6-diaminopimeloyl-D-ala-D-ala → ADP + H+ + phosphate + Undecaprenyl-diphospho-N-acetylmuramoyl-(N-acetylglucosamine)-L-alanyl-D-glutaminyl-meso-2,6-diaminopimeloyl-D-alanyl-D-alanine  (cytosol)
   Genes: g.2194.peg.1027

18. Peptidoglycan subunit synthesis
   Peptidoglycan polymer (n-1 subunits) + H+ + Undecaprenyl-diphospho-N-acetylmuramoyl-(N-acetylglucosamine)-L-ala-D-glu-meso-2,6-diaminopimeloyl-D-ala-D-ala → Peptidoglycan polymer (n subunits) + CO2 + Undecaprenyl diphosphate  (cytosol)
   Genes: g.2194.peg.1298

19. undecaprenyl-diphosphatase
   H2O + Undecaprenyl diphosphate → H+ + phosphate + Undecaprenyl phosphate  (cytosol)
   Genes: g.2194.peg.1384

20. phospho-N-acetylmuramoyl-pentapeptide-transferase (gamma-glutamate), EC 2.7.8.13
   UDP-N-acetylmuramoyl-L-alanyl-gamma-D-glutamyl-L-lysyl-D-alanyl-D-alanine + Undecaprenyl phosphate → Undecaprenyl-diphospho-N-acetylmuramoyl-L-alanyl-gamma-D-glutamyl-L-lysyl-D-alanyl-D-alanine + UMP  (cytosol)
   Genes: g.2194.peg.1399

21. UDP-N-acetylglucosamine-N-acetylmuramyl-(pentapeptide)pyrophosphoryl-undecaprenol N-acetylglucosamine transferase, EC 2.4.1.227
   Undecaprenyl-diphospho-N-acetylmuramoyl-L-alanyl-gamma-D-glutamyl-L-lysyl-D-alanyl-D-alanine + UDP-N-acetyl-alpha-D-glucosamine(2-) → H+ + Undecaprenyl-diphospho-N-acetylmuramoyl-(N-acetylglucosamine)-L-alanyl-gamma-D-glutamyl-L-lysyl-D-alanyl-D-alanine + UDP  (cytosol)
   Genes: g.2194.peg.1734

22. glutamine synthetase (uaaGgla), EC 6.3.1.2, 6.3.5.-
   ATP + Ammonium + Undecaprenyl-diphospho-N-acetylmuramoyl-(N-acetylglucosamine)-L-alanyl-gamma-D-glutamyl-L-lysyl-D-alanyl-D-alanine → ADP + H+ + phosphate + Undecaprenyl-diphospho-N-acetylmuramoyl-(N-acetylglucosamine)-L-alanyl-D-isoglutaminyl-L-lysyl-D-alanyl-D-alanine  (cytosol)
   Genes: g.2194.peg.1027

23. Undecaprenyl diphosphate synthase, EC 2.5.1, 2.5.1.31, 2.5.1.
   Farnesyl diphosphate + 8 Isopentenyl diphosphate → 8 Diphosphate + Undecaprenyl diphosphate  (cytosol)
   Genes: g.2194.peg.408